Threonine and Lysine Metabolism in Escherichia coli str. K-12 substr. MG1655
Subsystem of fumarateaerobicNH4 (SBRG/MetPath), a genome-scale metabolic model of Escherichia coli str. K-12 substr. MG1655. It holds 19 reactions and 20 genes.

- L-Aspartate + ATP ⇌ 4-Phospho-L-aspartate + ADP in the cytosol. Aspartate kinase (EC 2.7.2.4), encoded by thrA or metL or lysC.
- L-Aspartate 4-semialdehyde + NADP+ + Phosphate ⇌ 4-Phospho-L-aspartate + H+ + NADPH in the cytosol. Aspartate-semialdehyde dehydrogenase (EC 1.2.1.11), encoded by asd.
- L-Allo-threonine + NADP+ ⇌ L-2-Amino-3-oxobutanoate + H+ + NADPH in the cytosol. L-allo-threonine dehydrogenase (EC 1.1.1.381), encoded by ydfG.
- L-2-Amino-3-oxobutanoate + H+ → Aminoacetone + CO2 in the cytosol. L-2-amino-3-oxobutanoate decarboxylation (spontaneous) (EC 1.1.1.381), spontaneous (no gene).
- Aminoacetone + H+ + NADH ⇌ 1-Aminopropan-2-ol + NAD+ in the cytosol. Aminopropanol dehydrogenase reversible (EC 1.1.1.75, 2.3.1.37), encoded by gldA.
- L-Homoserine + NADP+ ⇌ L-Aspartate 4-semialdehyde + H+ + NADPH in the cytosol. Homoserine dehydrogenase (NADPH) (EC 1.1.1.3), encoded by metL or thrA.
- L-Aspartate 4-semialdehyde + Pyruvate → 2,3-Dihydrodipicolinate + H+ + 2 H2O in the cytosol. Dihydrodipicolinate synthase, encoded by dapA.
- 2,3-Dihydrodipicolinate + H+ + NADPH → NADP+ + 2,3,4,5-Tetrahydrodipicolinate in the cytosol. Dihydrodipicolinate reductase (NADPH) (EC 1.3.1.26), encoded by dapB.
- H2O + Succinyl-CoA + 2,3,4,5-Tetrahydrodipicolinate → CoA + N-Succinyl-2-L-amino-6-oxoheptanedioate in the cytosol. Tetrahydrodipicolinate succinylase (EC 2.3.1.117), encoded by dapD.
- 2-Oxoglutarate + N-Succinyl-LL-2,6-diaminoheptanedioate ⇌ L-Glutamate + N-Succinyl-2-L-amino-6-oxoheptanedioate in the cytosol. Succinyldiaminopimelate transaminase (EC 2.6.1.17), encoded by argD.
- ATP + L-Homoserine → ADP + H+ + O-Phospho-L-homoserine in the cytosol. Homoserine kinase (EC 2.7.1.39), encoded by thrB.
- H2O + O-Phospho-L-homoserine → Phosphate + L-Threonine in the cytosol. Threonine synthase (EC 4.2.3.1), encoded by thrC.
- L-Threonine → Acetaldehyde + Glycine in the cytosol. Threonine aldolase, encoded by glyA or ltaE.
- H2O + L-Threonine O-3-phosphate → Phosphate + L-Threonine in the periplasm. Phospho-L-threonine phosphatase (periplasmic) (EC 3.1.3), encoded by aphA.
- H2O + N-Succinyl-LL-2,6-diaminoheptanedioate → LL-2,6-Diaminoheptanedioate + Succinate in the cytosol. Succinyl-diaminopimelate desuccinylase (EC 3.5.1.18), encoded by dapE.
- LL-2,6-Diaminoheptanedioate ⇌ Meso-2,6-Diaminoheptanedioate in the cytosol. Diaminopimelate epimerase (EC 5.1.1.7), encoded by dapF.
- Meso-2,6-Diaminoheptanedioate + H+ → CO2 + L-Lysine in the cytosol. Diaminopimelate decarboxylase (EC 4.1.1.20), encoded by lysA.
- H+ + L-Lysine → 1,5-Diaminopentane + CO2 in the cytosol. Lysine decarboxylase (EC 4.1.1.18), encoded by ldcC or cadA.
- L-Allo-threonine → Acetaldehyde + Glycine in the cytosol. L-allo-Threonine Aldolase, encoded by glyA or ltaE.